One subsystem of Generated from BioCyc Pathway/Genome Database (SystemsBioinformatics/pub-data), a genome-scale metabolic model of Lactiplantibacillus plantarum WCFS1: 3 reactions and 1 gene.

1. RXN-9590, EC 2.3.1.-
   an acyl-[acyl-carrier protein] + phosphate => an acyl phosphate + a soluble [acyl-carrier protein]  (CCO-CYTOSOL)
   Note: BIOCYC: RXN-9590

2. acyl phosphate:glycerol-3-phosphate acyltransferase, EC 2.3.1.-
   an acyl phosphate + sn-glycerol 3-phosphate => a 1-acyl-sn-glycerol 3-phosphate + phosphate  (CCO-CYTOSOL)
   Genes: lp_1842
   Note: BIOCYC: RXN-9591

3. 1-ACYLGLYCEROL-3-P-ACYLTRANSFER-RXN, EC 2.3.1.51
   an acyl-[acyl-carrier protein] + a 1-acyl-sn-glycerol 3-phosphate => a soluble [acyl-carrier protein] + a 1,2-diacyl-sn-glycerol 3-phosphate  (CCO-CYTOSOL)
   Note: BIOCYC: 1-ACYLGLYCEROL-3-P-ACYLTRANSFER-RXN

Subsystem: CDP-diacylglycerol biosynthesis III